Pathway: Microbial metabolism in diverse environments - Mannheimia glucosida
KEGG pathway mglu01120
Organism: Mannheimia glucosida (Prokaryotes > Bacteria > other Gammaproteobacteria > Mannheimia)
Projected from a reference pathway through KEGG orthologs, so not all of it need apply to this organism.
Only part of this genome's gene assignments is listed here.
Class: Pathway map

[Pentose phosphate pathway, oxidative phase, glucose-6P => ribulose-5P (module M00006, complete in this genome)]
1) beta-D-Glucose 6-phosphate <=> D-Glucono-1,5-lactone 6-phosphate. beta-D-Glucose 6-phosphate + NADP+ <=> D-Glucono-1,5-lactone 6-phosphate + NADPH + H+ (R02736, EC 1.1.1.363, 1.1.1.49). Catalysed by glucose-6-phosphate 1-dehydrogenase: zwf (ACJ7Z2_00575). Alternatively: beta-D-Glucose 6-phosphate + NAD+ <=> D-Glucono-1,5-lactone 6-phosphate + NADH + H+ (R10907, EC 1.1.1.363). Catalysed by glucose-6-phosphate 1-dehydrogenase: zwf.
2) D-Glucono-1,5-lactone 6-phosphate <=> 6-Phospho-D-gluconate. D-Glucono-1,5-lactone 6-phosphate + H2O <=> 6-Phospho-D-gluconate (R02035, EC 3.1.1.31). Catalysed by 6-phosphogluconolactonase: pgl (ACJ7Z2_00570).
3) 6-Phospho-D-gluconate <=> D-Ribulose 5-phosphate. 6-Phospho-D-gluconate + NADP+ <=> D-Ribulose 5-phosphate + CO2 + NADPH + H+ (R01528, EC 1.1.1.44). Catalysed by 6-phosphogluconate dehydrogenase: gnd (ACJ7Z2_00550). Alternatively: 6-Phospho-D-gluconate + NAD+ <=> D-Ribulose 5-phosphate + CO2 + NADH + H+ (R10221, EC 1.1.1.343). Catalysed by 6-phosphogluconate dehydrogenase: gnd.

[Further reactions]
  Acetyl-CoA <=> Malonyl-CoA. ATP + Acetyl-CoA + HCO3- <=> ADP + Orthophosphate + Malonyl-CoA (R00742, EC 6.4.1.2). Catalysed by acetyl-CoA carboxylase, biotin carboxylase subunit: accC (ACJ7Z2_03555); acetyl-CoA carboxylase carboxyl transferase subunit beta: accD (ACJ7Z2_08235).
  Succinate <=> Fumarate. Quinone + Succinate <=> Hydroquinone + Fumarate (R02164, EC 1.3.5.1). Catalysed by succinate dehydrogenase flavoprotein subunit: frdA (ACJ7Z2_02090).
  Fumarate <=> (S)-Malate. (S)-Malate <=> Fumarate + H2O (R01082, EC 4.2.1.2). Catalysed by fumarate hydratase, class II: fumC (ACJ7Z2_02000).
  Acetaldehyde <=> Acetyl-CoA. Acetaldehyde + CoA + NAD+ <=> Acetyl-CoA + NADH + H+ (R00228, EC 1.2.1.10). Catalysed by acetaldehyde dehydrogenase / alcohol dehydrogenase: adhE (ACJ7Z2_09975).
  Phosphoenolpyruvate <=> Oxaloacetate. Orthophosphate + Oxaloacetate <=> H2O + Phosphoenolpyruvate + CO2 (R00345, EC 4.1.1.31). Catalysed by phosphoenolpyruvate carboxylase: ppc (ACJ7Z2_09270).
  Succinate <=> Succinyl-CoA. ATP + Succinate + CoA <=> ADP + Orthophosphate + Succinyl-CoA (R00405, EC 6.2.1.5). Catalysed by succinyl-CoA synthetase alpha subunit: sucD (ACJ7Z2_08805); succinyl-CoA synthetase beta subunit: sucC (ACJ7Z2_08800).
  2-Oxoglutarate <=> Isocitrate. Isocitrate + NADP+ <=> 2-Oxoglutarate + CO2 + NADPH + H+ (R00267, EC 1.1.1.42). Catalysed by isocitrate dehydrogenase: icd (ACJ7Z2_08160).
  Isocitrate <=> cis-Aconitate. Isocitrate <=> cis-Aconitate + H2O (R01900, EC 4.2.1.3). Catalysed by aconitate hydratase 2 / 2-methylisocitrate dehydratase: acnB (ACJ7Z2_08155).
  cis-Aconitate <=> Citrate. Citrate <=> cis-Aconitate + H2O (R01325, EC 4.2.1.3). Catalysed by aconitate hydratase 2 / 2-methylisocitrate dehydratase: acnB.
  Isocitrate <=> Oxalosuccinate. Isocitrate + NADP+ <=> Oxalosuccinate + NADPH + H+ (R01899, EC 1.1.1.42). Catalysed by isocitrate dehydrogenase: icd.
  Oxalosuccinate <=> 2-Oxoglutarate. Oxalosuccinate <=> 2-Oxoglutarate + CO2 (R00268, EC 1.1.1.42). Catalysed by isocitrate dehydrogenase: icd.
  2-Oxoglutarate <=> L-Glutamate. L-Glutamate + NADP+ + H2O <=> 2-Oxoglutarate + Ammonia + NADPH + H+ (R00248, EC 1.4.1.4). Catalysed by glutamate dehydrogenase (NADP+): gdhA (ACJ7Z2_07835).
  3-Phospho-D-glyceroyl phosphate <=> D-Glyceraldehyde 3-phosphate. D-Glyceraldehyde 3-phosphate + Orthophosphate + NAD+ <=> 3-Phospho-D-glyceroyl phosphate + NADH + H+ (R01061, EC 1.2.1.12). Catalysed by glyceraldehyde 3-phosphate dehydrogenase (phosphorylating): gap (ACJ7Z2_08685).
  D-Glyceraldehyde 3-phosphate <=> Glycerone phosphate (R01015, EC 5.3.1.1). Catalysed by triosephosphate isomerase (TIM): tpiA (ACJ7Z2_00810).
  D-Ribose 5-phosphate <=> D-Ribulose 5-phosphate (R01056, EC 5.3.1.6). Catalysed by ribose 5-phosphate isomerase A: rpiA (ACJ7Z2_04365).
  Acetyl phosphate <=> Acetyl-CoA. Acetyl-CoA + Orthophosphate <=> CoA + Acetyl phosphate (R00230, EC 2.3.1.8). Catalysed by phosphate acetyltransferase: pta (ACJ7Z2_08105).
  10-Formyltetrahydrofolate <=> 5,10-Methenyltetrahydrofolate. 5,10-Methenyltetrahydrofolate + H2O <=> 10-Formyltetrahydrofolate + H+ (R01655, EC 3.5.4.9). Catalysed by methylenetetrahydrofolate dehydrogenase (NADP+) / methenyltetrahydrofolate cyclohydrolase: folD (ACJ7Z2_09565).
  5,10-Methenyltetrahydrofolate <=> 5,10-Methylenetetrahydrofolate. 5,10-Methylenetetrahydrofolate + NADP+ <=> 5,10-Methenyltetrahydrofolate + NADPH (R01220, EC 1.5.1.5). Catalysed by methylenetetrahydrofolate dehydrogenase (NADP+) / methenyltetrahydrofolate cyclohydrolase: folD.
  L-Aspartate <=> 4-Phospho-L-aspartate. ATP + L-Aspartate <=> ADP + 4-Phospho-L-aspartate (R00480, EC 2.7.2.4). Catalysed by aspartate kinase: lysC (ACJ7Z2_08390); bifunctional aspartokinase / homoserine dehydrogenase 1: thrA (ACJ7Z2_10515).
  4-Phospho-L-aspartate <=> L-Aspartate 4-semialdehyde. L-Aspartate 4-semialdehyde + Orthophosphate + NADP+ <=> 4-Phospho-L-aspartate + NADPH + H+ (R02291, EC 1.2.1.11). Catalysed by aspartate-semialdehyde dehydrogenase: asd (ACJ7Z2_06915).
  2-Dehydro-3-deoxy-6-phospho-D-gluconate <=> Pyruvate + D-Glyceraldehyde 3-phosphate. 2-Dehydro-3-deoxy-6-phospho-D-gluconate <=> D-Glyceraldehyde 3-phosphate + Pyruvate (R05605, EC 4.1.2.14). Catalysed by 2-dehydro-3-deoxyphosphogluconate aldolase / (4S)-4-hydroxy-2-oxoglutarate aldolase: ACJ7Z2_01820.
  D-Fructose 6-phosphate <=> D-Fructose 1,6-bisphosphate. ATP + D-Fructose 6-phosphate <=> ADP + D-Fructose 1,6-bisphosphate (R00756, EC 2.7.1.11). Catalysed by 6-phosphofructokinase 1: pfkA (ACJ7Z2_09550).
  Nitrite <=> Nitrate. Nitrite + Acceptor + H2O <=> Nitrate + Reduced acceptor (R00798, EC 1.7.99.-). Catalysed by nitrate reductase (cytochrome): napA (ACJ7Z2_03825).
  Nitrite <=> Ammonia. Ammonia + 2 H2O + 6 Ferricytochrome c <=> Nitrite + 6 Ferrocytochrome c + 6 H+ (R05712, EC 1.7.2.2). Catalysed by nitrite reductase (cytochrome c-552): nrfA (ACJ7Z2_05095).
  (Z)-But-2-ene-1,2,3-tricarboxylate <=> (2S,3R)-3-Hydroxybutane-1,2,3-tricarboxylate. (2S,3R)-3-Hydroxybutane-1,2,3-tricarboxylate <=> (Z)-But-2-ene-1,2,3-tricarboxylate + H2O (R04425, EC 4.2.1.99). Catalysed by aconitate hydratase 2 / 2-methylisocitrate dehydratase: acnB.
  Ethylene glycol <=> Glycolaldehyde. Ethylene glycol + NAD+ <=> Glycolaldehyde + NADH + H+ (R01781, EC 1.1.1.77). Catalysed by lactaldehyde reductase: fucO (ACJ7Z2_02780).
  Glycolaldehyde <=> Glycolate. Glycolaldehyde + NAD+ + H2O <=> Glycolate + NADH + H+ (R01333, EC 1.2.1.21). Catalysed by lactaldehyde dehydrogenase / glycolaldehyde dehydrogenase: aldA (ACJ7Z2_02775).
  Pyruvate <=> Phosphoenolpyruvate. ATP + Pyruvate <=> ADP + Phosphoenolpyruvate (R00200, EC 2.7.1.40). Catalysed by pyruvate kinase: pyk (ACJ7Z2_10765).
  Pyruvate <=> Acetyl-CoA. Pyruvate + CoA + NAD+ <=> Acetyl-CoA + CO2 + NADH + H+ (R00209, EC 1.2.1.104). Catalysed by pyruvate dehydrogenase E1 component: aceE (ACJ7Z2_07525); dihydrolipoyl dehydrogenase: lpdA (ACJ7Z2_07535); pyruvate dehydrogenase E2 component (dihydrolipoyllysine-residue acetyltransferase): aceF (ACJ7Z2_07530).
  Pyruvate <=> Acetyl-CoA. Acetyl-CoA + Formate <=> CoA + Pyruvate (R00212, EC 2.3.1.54). Catalysed by formate C-acetyltransferase: pflB (ACJ7Z2_05245).
  2-Oxoglutarate <=> Succinyl-CoA. 2-Oxoglutarate + CoA + NAD+ <=> Succinyl-CoA + CO2 + NADH + H+ (R08549, EC 1.2.1.105). Catalysed by 2-oxoglutarate dehydrogenase E1 component: sucA (ACJ7Z2_08790); dihydrolipoyl dehydrogenase: lpdA; 2-oxoglutarate dehydrogenase E2 component (dihydrolipoamide succinyltransferase): odhB (ACJ7Z2_08795).
  L-Glutamate <=> L-Glutamyl-tRNA(Glu). tRNA(Glu) + L-Glutamate + ATP <=> L-Glutamyl-tRNA(Glu) + Diphosphate + AMP (R05578, EC 6.1.1.17). Catalysed by glutamyl-tRNA synthetase: gltX (ACJ7Z2_00440).
  L-Glutamyl-tRNA(Glu) <=> (S)-4-Amino-5-oxopentanoate. L-Glutamyl-tRNA(Glu) + NADPH + H+ <=> (S)-4-Amino-5-oxopentanoate + tRNA(Glu) + NADP+ (R04109, EC 1.2.1.70). Catalysed by glutamyl-tRNA reductase: hemA (ACJ7Z2_06435).
  5-Aminolevulinate <=> Porphobilinogen. 2 5-Aminolevulinate <=> Porphobilinogen + 2 H2O (R00036, EC 4.2.1.24). Catalysed by porphobilinogen synthase: hemB (ACJ7Z2_00910).
  Porphobilinogen <=> Hydroxymethylbilane. 4 Porphobilinogen + H2O <=> Hydroxymethylbilane + 4 Ammonia (R00084, EC 2.5.1.61). Catalysed by hydroxymethylbilane synthase: hemC (ACJ7Z2_09970).
  L-Serine <=> O-Acetyl-L-serine. L-Serine + Acetyl-CoA <=> O-Acetyl-L-serine + CoA (R00586, EC 2.3.1.30). Catalysed by serine O-acetyltransferase: cysE (ACJ7Z2_00710).
  Hydrogen sulfide + O-Acetyl-L-serine <=> Acetate + L-Cysteine. O-Acetyl-L-serine + Hydrogen sulfide <=> L-Cysteine + Acetate (R00897, EC 2.5.1.47). Catalysed by cysteine synthase: cysK (ACJ7Z2_10280).
  2-Phospho-D-glycerate <=> 3-Phospho-D-glycerate (R01518, EC 5.4.2.11). Catalysed by 2,3-bisphosphoglycerate-dependent phosphoglycerate mutase: ACJ7Z2_09055.
  Ammonia <=> L-Glutamine. ATP + L-Glutamate + Ammonia <=> ADP + Orthophosphate + L-Glutamine (R00253, EC 6.3.1.2). Catalysed by glutamine synthetase: glnA (ACJ7Z2_01555).
  O-Phospho-L-serine <=> L-Serine. O-Phospho-L-serine + H2O <=> L-Serine + Orthophosphate (R00582, EC 3.1.3.3). Catalysed by phosphoserine phosphatase: serB (ACJ7Z2_11335).
  Ethanol <=> Acetaldehyde. Ethanol + NAD+ <=> Acetaldehyde + NADH + H+ (R00754, EC 1.1.1.1). Catalysed by acetaldehyde dehydrogenase / alcohol dehydrogenase: adhE.
  Butanal <=> Butanoyl-CoA. Butanal + CoA + NAD+ <=> Butanoyl-CoA + NADH + H+ (R01172, EC 1.2.1.10). Catalysed by acetaldehyde dehydrogenase / alcohol dehydrogenase: adhE.
  2-Deoxy-5-keto-D-gluconic acid <=> 2-Deoxy-5-keto-D-gluconic acid 6-phosphate. 2-Deoxy-5-keto-D-gluconic acid + ATP <=> 2-Deoxy-5-keto-D-gluconic acid 6-phosphate + ADP (R05661, EC 2.7.1.92). Catalysed by 5-dehydro-2-deoxygluconokinase: iolC (ACJ7Z2_03500).
  L-Homoserine <=> O-Phospho-L-homoserine. ATP + L-Homoserine <=> ADP + O-Phospho-L-homoserine (R01771, EC 2.7.1.39). Catalysed by homoserine kinase: thrB (ACJ7Z2_10520).
  L-Homoserine <=> L-Aspartate 4-semialdehyde. L-Homoserine + NAD+ <=> L-Aspartate 4-semialdehyde + NADH + H+ (R01773, EC 1.1.1.3). Catalysed by bifunctional aspartokinase / homoserine dehydrogenase 1: thrA.
  L-Homoserine <=> L-Aspartate 4-semialdehyde. L-Homoserine + NADP+ <=> L-Aspartate 4-semialdehyde + NADPH + H+ (R01775, EC 1.1.1.3). Catalysed by bifunctional aspartokinase / homoserine dehydrogenase 1: thrA.
  (S)-Lactaldehyde <=> (S)-Lactate. (S)-Lactaldehyde + NAD+ + H2O <=> (S)-Lactate + NADH + H+ (R01446, EC 1.2.1.22). Catalysed by lactaldehyde dehydrogenase / glycolaldehyde dehydrogenase: aldA.
  Trimethylamine N-oxide <=> Trimethylamine. Trimethylamine + 2 Ferricytochrome c + H2O <=> Trimethylamine N-oxide + 2 Ferrocytochrome c + 2 H+ (R02560, EC 1.7.2.3). Catalysed by trimethylamine-N-oxide reductase (cytochrome c): torA (ACJ7Z2_08170).
  4-Hydroxyphenylacetate <=> 3,4-Dihydroxyphenylacetate. 4-Hydroxyphenylacetate + Oxygen + NADH + H+ <=> 3,4-Dihydroxyphenylacetate + NAD+ + H2O (R02698, EC 1.14.14.9). Catalysed by flavin reductase (NADH): hpaC (ACJ7Z2_11020).
  N-Succinyl-LL-2,6-diaminoheptanedioate <=> LL-2,6-Diaminoheptanedioate. N-Succinyl-LL-2,6-diaminoheptanedioate + H2O <=> Succinate + LL-2,6-Diaminoheptanedioate (R02734, EC 3.5.1.18). Catalysed by succinyl-diaminopimelate desuccinylase: dapE (ACJ7Z2_01160).
  LL-2,6-Diaminoheptanedioate <=> meso-2,6-Diaminoheptanedioate (R02735, EC 5.1.1.7). Catalysed by diaminopimelate epimerase: dapF (ACJ7Z2_02995).
  L-Fucose <=> L-Fuculose (R03163, EC 5.3.1.25, 5.3.1.3). Catalysed by L-fucose/D-arabinose isomerase: fucI (ACJ7Z2_02820).
  L-Fuculose <=> L-Fuculose 1-phosphate. ATP + L-Fuculose <=> ADP + L-Fuculose 1-phosphate (R03241, EC 2.7.1.51). Catalysed by L-fuculokinase: fucK (ACJ7Z2_02815).
  O-Phospho-L-serine <=> 3-Phosphonooxypyruvate. O-Phospho-L-serine + 2-Oxoglutarate <=> 3-Phosphonooxypyruvate + L-Glutamate (R04173, EC 2.6.1.52). Catalysed by phosphoserine aminotransferase: serC (ACJ7Z2_07600).
  2,3,4,5-Tetrahydrodipicolinate <=> (2S,4S)-4-Hydroxy-2,3,4,5-tetrahydrodipicolinate. 2,3,4,5-Tetrahydrodipicolinate + NAD+ + H2O <=> (2S,4S)-4-Hydroxy-2,3,4,5-tetrahydrodipicolinate + NADH + H+ (R04198, EC 1.17.1.8). Catalysed by 4-hydroxy-tetrahydrodipicolinate reductase: dapB (ACJ7Z2_08130).
  2,3,4,5-Tetrahydrodipicolinate <=> (2S,4S)-4-Hydroxy-2,3,4,5-tetrahydrodipicolinate. 2,3,4,5-Tetrahydrodipicolinate + NADP+ + H2O <=> (2S,4S)-4-Hydroxy-2,3,4,5-tetrahydrodipicolinate + NADPH + H+ (R04199, EC 1.17.1.8). Catalysed by 4-hydroxy-tetrahydrodipicolinate reductase: dapB.
  2,3,4,5-Tetrahydrodipicolinate <=> N-Succinyl-2-L-amino-6-oxoheptanedioate. Succinyl-CoA + 2,3,4,5-Tetrahydrodipicolinate + H2O <=> CoA + N-Succinyl-2-L-amino-6-oxoheptanedioate (R04365, EC 2.3.1.117). Catalysed by 2,3,4,5-tetrahydropyridine-2,6-dicarboxylate N-succinyltransferase: dapD (ACJ7Z2_03580).
  trans-3-Chloro-2-propene-1-ol <=> trans-3-Chloroallyl aldehyde. trans-3-Chloro-2-propene-1-ol + NAD+ <=> trans-3-Chloroallyl aldehyde + NADH + H+ (R05233, EC 1.1.1.1). Catalysed by acetaldehyde dehydrogenase / alcohol dehydrogenase: adhE.
  cis-3-Chloro-2-propene-1-ol <=> cis-3-Chloroallyl aldehyde. cis-3-Chloro-2-propene-1-ol + NAD+ <=> cis-3-Chloroallyl aldehyde + NADH + H+ (R05234, EC 1.1.1.1). Catalysed by acetaldehyde dehydrogenase / alcohol dehydrogenase: adhE.
  1-Hydroxymethylnaphthalene <=> 1-Naphthaldehyde. 1-Hydroxymethylnaphthalene + NAD+ <=> 1-Naphthaldehyde + NADH + H+ (R06917, EC 1.1.1.1). Catalysed by acetaldehyde dehydrogenase / alcohol dehydrogenase: adhE.
  (2-Naphthyl)methanol <=> 2-Naphthaldehyde. (2-Naphthyl)methanol + NAD+ <=> 2-Naphthaldehyde + NADH + H+ (R06927, EC 1.1.1.1). Catalysed by acetaldehyde dehydrogenase / alcohol dehydrogenase: adhE.

[Other genes on the map]
  fdx (ACJ7Z2_06610): ferredoxin, 2Fe-2S [K04755]

[Modules complete in this genome]
  Pentose phosphate pathway, oxidative phase, glucose-6P => ribulose-5P (M00006)
  Pentose phosphate pathway, non-oxidative phase, fructose-6P => ribose-5P (M00007)
  Phosphate acetyltransferase-acetate kinase pathway, acetyl-CoA => acetate (M00579)
